One subsystem of filtered-Reactions.tbl (DriesClose/Validation-PaRMMoSaHN), a genome-scale metabolic model of an organism or community that the file does not name: 6 reactions and 4 genes.

1. N6-(1,2-dicarboxyethyl)AMP AMP-lyase (fumarate-forming), EC 4.3.2.2
   Adenylosuccinate ⇌ AMP + Fumarate  (cytosol)
   Genes: MAHDIM_09255
   KEGG R01083; MetaNetX MNXR95493

2. 1-(5'-Phosphoribosyl)-5-amino-4-(N-succinocarboxamide)-imidazole AMP-lyase, EC 4.3.2.2
   SAICAR ⇌ H+ + Fumarate + AICAR  (cytosol)
   Genes: MAHDIM_09255
   MetaNetX MNXR95494

3. 10-Formyltetrahydrofolate:5'-phosphoribosyl-5-amino-4-imidazolecarboxamide formyltransferase, EC 2.1.2.3
   10-Formyltetrahydrofolate + AICAR ⇌ Tetrahydrofolate + FAICAR  (cytosol)
   Genes: MAHDIM_08250
   KEGG R04560; MetaNetX MNXR95639

4. IMP 1,2-hydrolase (decyclizing), EC 3.5.4.10
   H2O + IMP ⇌ FAICAR  (cytosol)
   Genes: MAHDIM_08250
   KEGG R01127; MetaNetX MNXR100783

5. NCAIR synthetase and NCAIR mutase, EC 6.3.4.18
   ATP + H2CO3 + AIR → Phosphate + H+ + ADP + 5'-Phosphoribosyl-4-carboxy-5-aminoimidazole  (cytosol)
   Genes: MAHDIM_08220

6. 1-(5-Phosphoribosyl)-5-amino-4-carboxyimidazole:L-aspartate ligase (ADP-forming), EC 6.3.2.6
   ATP + L-Aspartate + 5'-Phosphoribosyl-4-carboxy-5-aminoimidazole → Phosphate + H+ + ADP + SAICAR  (cytosol)
   Genes: MAHDIM_08330
   MetaNetX MNXR103158

Genes: MAHDIM_09255, MAHDIM_08250, MAHDIM_08330, MAHDIM_08220

Subsystem: IMPSYN-HIGH-HCO3